Arginine and proline metabolism in Escherichia coli 10 0821
Subsystem of AGORA2 Escherichia coli 10 0821, a genome-scale metabolic model of Escherichia coli 10 0821, version 2.01. It holds 45 reactions and 73 genes.

reaction | equation | compartment | EC | gene rule | PMID
1-Pyrroline-4-hydroxy-2-carboxylate aminohydrolase (decyclizing) | 1-Pyrroline-4-hydroxy-2-carboxylate + H2O + H+ ⇌ 2,5-Dioxopentanoate + Ammonium | cytosol | 3.5.4.22 | BD73_RS20265 | -
5-deoxyadenosine nuclosidase | 5-Deoxyadenosine + H2O → 5-deoxyribose + Adenine | cytosol | - | - | -
Trans-aconitate methyltransferase | trans-Aconitate + S-Adenosyl-L-methionine → E-3-carboxy-2-pentenedioate 6-methyl ester + S-Adenosyl-L-homocysteine | cytosol | 2.1.1.144 | WP_001286577.1 or BD73_RS13910 | -
S-Adenosyl-L-methionine:[myelin-basic-protein]-arginine N-omega methyltransferase | S-Adenosyl-L-methionine + [Myeline basic protein] L-arginine ⇌ S-Adenosyl-L-homocysteine + H+ + [Myeline basic protein] N(omega)-methyl-L-arginine | cytosol | - | WP_000096047.1 | -
acetylornithine transaminase | N(2)-acetyl-L-ornithine + 2-Oxoglutarate ⇌ 2-acetamido-5-oxopentanoate + L-glutamate | cytosol | 2.6.1.11 | 1005469.3.52_7.peg | -
glutamate 5-kinase | ATP + L-glutamate → ADP + L-Glutamate 5-phosphate | cytosol | 2.7.2.11 | 1005469.3.499.peg | -
Glutamate-5-semialdehyde dehydrogenase, reversible | L-Glutamate 5-phosphate + H+ + NADPH ⇌ L-Glutamate 5-semialdehyde + NADP+ + phosphate | cytosol | 1.2.1.41 | BD73_RS21210 | -
ornithine transacetylase | N(2)-acetyl-L-ornithine + L-glutamate ⇌ N-acetyl-L-glutamate(2-) + Ornithine | cytosol | 2.3.1.35 | 1005469.3.51.peg | -
acetylglutamate kinase | N-acetyl-L-glutamate(2-) + ATP → N-acetyl-L-gamma-glutamyl phosphate(3-) + ADP | cytosol | 2.7.2.8 | (BD73_RS23250 or WP_001295507.1) or (WP_001295507.1 or BD73_RS23250) | -
L-Arginine:glycine amidinotransferase | 4-Aminobutanoate + L-arginine ⇌ 4-Guanidinobutanoate + Ornithine | cytosol | - | BD73_RS09185 or BD73_RS23305 or BD73_RS22470 or BD73_RS18205 | -
4-Guanidinobutanoate amidinohydrolase | 4-Guanidinobutanoate + H2O ⇌ 4-Aminobutanoate + Urea | cytosol | - | WP_001301830.1 or BD73_RS20650 | -
urease | H2O + 2 H+ + Urea → CO2 + 2 Ammonium | cytosol | 3.5.1.5 | (BD73_RS16780 and BD73_RS0124405 and BD73_RS16775) or (BD73_RS16785 and (WP_001021389.1 or BD73_RS16760) and (WP_001142971.1 or BD73_RS16765) and (BD73_RS16770 or WP_000966485.1)) | -
Adenosylmethionine Decarboxylase | S-Adenosyl-L-methionine + H+ → S-Adenosylmethioninamine + CO2 | cytosol | 4.1.1.50 | BD73_RS21930 | -
allophanate hydrolase | Allophanate + H2O + 3 H+ → 2 CO2 + 2 Ammonium | cytosol | 3.5.1.54 | BD73_RS18945 and BD73_RS18950 | -
amidase | 4-Guanidinobutanamide + H2O → 4-Guanidinobutanoate + Ammonium | cytosol | 3.5.1.4 | BD73_RS21325 | -
amidase | H2O + 2-Phenylacetamide → Ammonium + phenylacetate | cytosol | 3.5.1.4 | BD73_RS21325 | -
amidase | Acetamide + H2O → Acetate + Ammonium | cytosol | 3.5.1.4 | BD73_RS21325 | -
amidase | Acrylamide + H2O → acrylate + Ammonium | cytosol | 3.5.1.4 | BD73_RS21325 | -
arginine decarboxylase | L-arginine + H+ → agmatinium(2+) + CO2 | cytosol | 4.1.1.19 | BD73_RS01360 or BD73_RS06875 or (WP_032287778.1 or WP_000978640.1) | -
agmatinase | agmatinium(2+) + H2O → Putrescine + Urea | cytosol | 3.5.3.11 | BD73_RS06885 or WP_000105566.1 | -
Spermidine:putrescine 4-aminobutyltransferase | Putrescine + Spermidine ⇌ trimethylenediaminium + Homospermidine | cytosol | - | WP_001301705.1 or BD73_RS23345 | -
Putrescine:putrescine 4-aminobutyltransferase (ammonia-forming) | 2 Putrescine ⇌ Homospermidine + Ammonium | cytosol | - | BD73_RS23345 or WP_001301705.1 | -
Putrescine Transaminase | 2-Oxoglutarate + Putrescine → 4-Aminobutanal + L-glutamate | cytosol | 2.6.1.29 | WP_001297164.1 or BD73_RS06320 | -
Arginine racemase | L-arginine ⇌ D-arginine | cytosol | - | BD73_RS02875 or BD73_RS09705 | -
Arginine succinyltransferase | L-arginine + Succinyl-CoA → CoA + H+ + N2-Succinyl-L-arginine | cytosol | 2.3.1.109 | WP_000989419.1 or BD73_RS12790 | -
Succinylarginine dihydrolase | 2 H2O + 2 H+ + N2-Succinyl-L-arginine → CO2 + 2 Ammonium + N2-Succinyl-L-ornithine | cytosol | 2.6.1.69 | BD73_RS12800 or WP_000995025.1 | -
Succinylornithine transaminase | 2-Oxoglutarate + N2-Succinyl-L-ornithine → L-glutamate + N2-Succinyl-L-glutamate 5-semialdehyde | cytosol | 2.6.1.81 | BD73_RS12785 | -
Succinylglutamic semialdehyde dehydrogenase | H2O + NAD+ + N2-Succinyl-L-glutamate 5-semialdehyde → 2 H+ + NADH + N2-Succinyl-L-glutamate | cytosol | 1.2.1.71 | BD73_RS12795 | -
Succinylglutamate desuccinylase | H2O + N2-Succinyl-L-glutamate → L-glutamate + Succinate | cytosol | 3.5.1.96 | (WP_000368529.1 or BD73_RS12805) or (WP_000368529.1 or BD73_RS12805) | -
Carbamate kinase | ATP + CO2 + Ammonium → ADP + Carbamoyl phosphate + 2 H+ | cytosol | - | BD73_RS19710 or WP_000855395.1 or WP_000038002.1 or WP_000661633.1 or BD73_RS20740 | -
N-acetylornithine carbamoyltransferase | N(2)-acetyl-L-ornithine + Carbamoyl phosphate → N-Acetyl-L-citrulline + phosphate | cytosol | 2.1.3.9 | WP_000087269.1 or WP_000098609.1 or BD73_RS06895 or BD73_RS09180 | -
Creatinine iminohydrolase | creatinine + H2O + H+ ⇌ N-Methylhydantoin + Ammonium | cytosol | - | BD73_RS14985 or WP_001176295.1 | -
L-Erythro-4-Hydroxyglutamate:2-Oxoglutarate Aminotransferase | 2-Oxoglutarate + erythro-4-hydroxy-L-glutamate(1-) → 4-hydroxy-2-oxoglutarate(2-) + L-glutamate | cytosol | 2.6.1.1 | BD73_RS17670 | -
2-dehydro-3-deoxy-phosphogluconate aldolase | 4-hydroxy-2-oxoglutarate(2-) ⇌ glyoxylate + Pyruvate | cytosol | 4.1.2.14 | (BD73_RS12265 and BD73_RS12265) or BD73_RS12265 | -
gamma-glutamyl-gamma aminobutyric acid dehydrogenase | gamma-glutamyl-gamma-butyraldehyde + H2O + NADP+ ⇌ gamma-glutamyl-gamma aminobutyric acid + 2 H+ + NADPH | cytosol | 1.2.1.- | BD73_RS14845 or (BD73_RS04925 or WP_000799956.1) | -
Gamma-glutamyl-gamma aminobutyric acid dehydrogenase, NAD | gamma-glutamyl-gamma-butyraldehyde + H2O + NAD+ ⇌ gamma-glutamyl-gamma aminobutyric acid + 2 H+ + NADH | cytosol | 1.2.1.- | BD73_RS14845 or (BD73_RS04925 or WP_000799956.1) | -
methylthioadenosine nucleosidase | 5-Methylthioadenosine + H2O → 5-Methylthio-D-ribose + Adenine | cytosol | 3.2.2.16 | BD73_RS21740 and BD73_RS21740 | -
L-ProlineNADP+ 5-oxidoreductase | NADP+ + L-proline ⇌ 1-Pyrroline-5-carboxylate + 2 H+ + NADPH | cytosol | 1.5.1.2 | BD73_RS20420 or WP_001301911.1 | -
L-ProlineNAD+ 5-Oxidoreductase | NAD+ + L-proline → 1-Pyrroline-5-carboxylate + 2 H+ + NADH | cytosol | 1.5.1.2, 1.5.99.8 | WP_001301911.1 or BD73_RS20420 | -
Proline Dehydrogenase | FAD + L-proline → 1-Pyrroline-5-carboxylate + FADH2 + H+ | cytosol | 1.5.-.-, 1.5.99.8 | BD73_RS17090 | -
Proline dehydrogenase (trans-4-Hydroxy-L-proline) | trans-4-hydroxy-L-proline + FAD ⇌ L-1-Pyrroline-3-hydroxy-5-carboxylate + FADH2 + H+ | cytosol | 1.5.99.8 | BD73_RS17090 | -
Glutathionylspermidine amidase | Glutathionylspermidine + H2O → Reduced glutathione + Spermidine | cytosol | 3.5.1.78 | BD73_RS06715 | -
Glutathionylspermidine synthetase | ATP + Reduced glutathione + Spermidine → ADP + Glutathionylspermidine + H+ + phosphate | cytosol | 6.3.1.8 | BD73_RS06715 | -
Spermidine acetyltransferase | Acetyl-CoA + Spermidine → N(1)-acetylspermidinium(2+) + CoA + H+ | cytosol | 2.3.1.57 | BD73_RS13605 or WP_001138581.1 | -
Spermidine acetyltransferase (N8) | Acetyl-CoA + Spermidine → CoA + H+ + N(8)-acetylspermidinium(2+) | cytosol | 2.3.1.57, 2.6.1.29 | WP_001138581.1 or BD73_RS13605 | -